ATLASmodel_new (apachecolab/GEM-Generation-Pipeline): Reactions with no subsystem (part 105 of 453)
Organism: an organism or community that the file does not name
133845 reactions.

23037. R10713
   Hydrogen peroxide|H2O2|Oxydol| + 6-Hydroxyhexanoic acid <=> 2 H2O + Adipate semialdehyde

23038. R12850
   NADPH + Oxygen + H+ + Adipate semialdehyde <=> H2O + NADP+|NADP|Nicotinamideadenine dinucleotide phosphate|beta-Nicotinamideadenine dinucleotide phosphate|TPN|Triphosphopyridinenucleotide| + Adipate

23039. R12851
   NADPH + Oxygen + H+ + Adipate <=> H2O + NADP+|NADP|Nicotinamideadenine dinucleotide phosphate|beta-Nicotinamideadenine dinucleotide phosphate|TPN|Triphosphopyridinenucleotide| + 2-Hydroxyadipate

23040. R19839
   Oxygen + 2 H+ + Adipate <=> H2O + 2-Hydroxyadipate

23041. R22130
   NADH|DPNH|Reducednicotinamide adenine dinucleotide| + H+ + 2-Hydroxyadipate <=> H2O + NAD+|NAD|Nicotinamideadenine dinucleotide|DPN|Diphosphopyridinenucleotide|Nadide| + Adipate

23042. R15778
   NADH|DPNH|Reducednicotinamide adenine dinucleotide| + Oxygen + H+ + Glyoxal <=> H2O + NAD+|NAD|Nicotinamideadenine dinucleotide|DPN|Diphosphopyridinenucleotide|Nadide| + Glyoxylate

23043. R15782
   NADH|DPNH|Reducednicotinamide adenine dinucleotide| + Oxygen + H+ + Dihydrogenistein <=> H2O + NAD+|NAD|Nicotinamideadenine dinucleotide|DPN|Diphosphopyridinenucleotide|Nadide| + (+-)-Dalbergioidin

23044. R15786
   NADH|DPNH|Reducednicotinamide adenine dinucleotide| + Oxygen + H+ + 21-Deoxycortisone <=> H2O + NAD+|NAD|Nicotinamideadenine dinucleotide|DPN|Diphosphopyridinenucleotide|Nadide| + Cortisone

23045. R15787
   NADH|DPNH|Reducednicotinamide adenine dinucleotide| + Oxygen + H+ + 21-Fluoroprogesterone <=> H2O + NAD+|NAD|Nicotinamideadenine dinucleotide|DPN|Diphosphopyridinenucleotide|Nadide| + 21-Fluoro-11beta-hydroxypregn-4-ene-3,20-dione

23046. R13594
   NADPH + Oxygen + H+ + 21-Fluoroprogesterone <=> H2O + NADP+|NADP|Nicotinamideadenine dinucleotide phosphate|beta-Nicotinamideadenine dinucleotide phosphate|TPN|Triphosphopyridinenucleotide| + 21-Fluoro-11beta-hydroxypregn-4-ene-3,20-dione

23047. R20100
   Oxygen + 2 H+ + 21-Fluoroprogesterone <=> H2O + 21-Fluoro-11beta-hydroxypregn-4-ene-3,20-dione

23048. R131115
   H2O + 21-Fluoro-11beta-hydroxypregn-4-ene-3,20-dione <=> Fluoride + Corticosterone

23049. R21364
   Oxygen + 2 H+ + 11alpha-Hydroxyprogesterone <=> H2O + Corticosterone

23050. R22050
   NADH|DPNH|Reducednicotinamide adenine dinucleotide| + H+ + 18-Hydroxycorticosterone <=> H2O + NAD+|NAD|Nicotinamideadenine dinucleotide|DPN|Diphosphopyridinenucleotide|Nadide| + Corticosterone

23051. R22079
   NADH|DPNH|Reducednicotinamide adenine dinucleotide| + H+ + Corticosterone <=> H2O + NAD+|NAD|Nicotinamideadenine dinucleotide|DPN|Diphosphopyridinenucleotide|Nadide| + 11alpha-Hydroxyprogesterone

23052. R20326
   Oxygen + 2 H+ + 11alpha-Hydroxyprogesterone <=> H2O + 6beta,11alpha-Dihydroxyprogesterone

23053. R22078
   NADH|DPNH|Reducednicotinamide adenine dinucleotide| + H+ + 6beta,11alpha-Dihydroxyprogesterone <=> H2O + NAD+|NAD|Nicotinamideadenine dinucleotide|DPN|Diphosphopyridinenucleotide|Nadide| + 11alpha-Hydroxyprogesterone

23054. R20327
   Oxygen + 2 H+ + 11alpha-Hydroxyprogesterone <=> H2O + 21-Deoxycortisol

23055. R16276
   NADH|DPNH|Reducednicotinamide adenine dinucleotide| + Oxygen + H+ + 17alpha-Hydroxyprogesterone <=> H2O + NAD+|NAD|Nicotinamideadenine dinucleotide|DPN|Diphosphopyridinenucleotide|Nadide| + 21-Deoxycortisol

23056. R15796
   NADH|DPNH|Reducednicotinamide adenine dinucleotide| + Oxygen + H+ + Deoxycorticosterone acetate <=> H2O + NAD+|NAD|Nicotinamideadenine dinucleotide|DPN|Diphosphopyridinenucleotide|Nadide| + 11beta,21-Dihydroxypregn-4-ene-3,20-dione 21-acetate

23057. R13556
   NADPH + Oxygen + H+ + Deoxycorticosterone acetate <=> H2O + NADP+|NADP|Nicotinamideadenine dinucleotide phosphate|beta-Nicotinamideadenine dinucleotide phosphate|TPN|Triphosphopyridinenucleotide| + 11beta,21-Dihydroxypregn-4-ene-3,20-dione 21-acetate

23058. R20104
   Oxygen + 2 H+ + Deoxycorticosterone acetate <=> H2O + 11beta,21-Dihydroxypregn-4-ene-3,20-dione 21-acetate

23059. R20110
   Oxygen + 2 H+ + 11beta,21-Dihydroxypregn-4-ene-3,20-dione 21-acetate <=> H2O + Cortisol 21-acetate

23060. R23822
   S-Adenosyl-L-methionine|S-Adenosylmethionine|AdoMet|SAM| + Cortisol 21-acetate <=> S-Adenosyl-L-homocysteine|S-Adenosylhomocysteine| + H+ + 21-Acetoxy-11beta,17-dihydroxy-6alpha-methylpregn-4-ene-3,20-dione

23061. R24317
   S-Adenosyl-L-methionine|S-Adenosylmethionine|AdoMet|SAM| + Cortisol 21-acetate <=> S-Adenosyl-L-homocysteine|S-Adenosylhomocysteine| + 21-Acetoxy-11beta,17-dihydroxy-6alpha-methylpregn-4-ene-3,20-dione

23062. R23638
   S-Adenosyl-L-methionine|S-Adenosylmethionine|AdoMet|SAM| + Salicylate <=> S-Adenosyl-L-homocysteine|S-Adenosylhomocysteine| + H+ + 6-Methylsalicylate

23063. R23641
   S-Adenosyl-L-methionine|S-Adenosylmethionine|AdoMet|SAM| + Salicylate <=> S-Adenosyl-L-homocysteine|S-Adenosylhomocysteine| + H+ + 4-Methylsalicylate

23064. R21842
   NADH|DPNH|Reducednicotinamide adenine dinucleotide| + H+ + 4-Hydroxymethylsalicylate <=> H2O + NAD+|NAD|Nicotinamideadenine dinucleotide|DPN|Diphosphopyridinenucleotide|Nadide| + 4-Methylsalicylate

23065. R25505
   S-Adenosyl-L-methionine|S-Adenosylmethionine|AdoMet|SAM| + Salicylate <=> S-Adenosyl-L-homocysteine|S-Adenosylhomocysteine| + 4-Methylsalicylate

23066. R131735
   4-Methylsalicylate <=> CO2 + 3-Cresol

23067. R35885
   3-Cresol + Terbucarb <=> Butylhydroxytoluene + Metolcarb

23068. R129393
   H2O + 3-Nitrotoluene <=> Nitrite + 3-Cresol

23069. R131623
   3-Hydroxyphenylacetate <=> CO2 + 3-Cresol

23070. R132412
   Toluene-cis-dihydrodiol <=> H2O + 3-Cresol

23071. R18392
   2 NADPH + Oxygen + H+ + Quintozene <=> H2O + 2 NADP+|NADP|Nicotinamideadenine dinucleotide phosphate|beta-Nicotinamideadenine dinucleotide phosphate|TPN|Triphosphopyridinenucleotide| + Nitrite + Pentachlorophenol

23072. R13847
   NADPH + Oxygen + H+ + Pentachlorobenzene <=> H2O + NADP+|NADP|Nicotinamideadenine dinucleotide phosphate|beta-Nicotinamideadenine dinucleotide phosphate|TPN|Triphosphopyridinenucleotide| + Pentachlorophenol

23073. R16077
   NADH|DPNH|Reducednicotinamide adenine dinucleotide| + Oxygen + H+ + Pentachlorobenzene <=> H2O + NAD+|NAD|Nicotinamideadenine dinucleotide|DPN|Diphosphopyridinenucleotide|Nadide| + Pentachlorophenol

23074. R18128
   2 NADPH + Oxygen + H+ + Hexachlorobenzene <=> H2O + 2 NADP+|NADP|Nicotinamideadenine dinucleotide phosphate|beta-Nicotinamideadenine dinucleotide phosphate|TPN|Triphosphopyridinenucleotide| + Cl- + Pentachlorophenol

23075. R18751
   2 NADPH + Oxygen + H+ + Octachlorostyrene <=> H2O + 2 NADP+|NADP|Nicotinamideadenine dinucleotide phosphate|beta-Nicotinamideadenine dinucleotide phosphate|TPN|Triphosphopyridinenucleotide| + Pentachlorophenol + Trichloroethene

23076. R19749
   2 NADPH + Oxygen + 2 H+ + Quintozene <=> H2O + 2 NADP+|NADP|Nicotinamideadenine dinucleotide phosphate|beta-Nicotinamideadenine dinucleotide phosphate|TPN|Triphosphopyridinenucleotide| + Nitrite + Pentachlorophenol

23077. R22492
   2 H+ + Pentachlorophenol <=> Cl- + 2,3,5,6-Tetrachlorophenol

23078. R18750
   2 NADPH + Oxygen + H+ + Pentachlorobenzene <=> H2O + 2 NADP+|NADP|Nicotinamideadenine dinucleotide phosphate|beta-Nicotinamideadenine dinucleotide phosphate|TPN|Triphosphopyridinenucleotide| + Cl- + 2,3,5,6-Tetrachlorophenol

23079. R18788
   2 NADPH + Oxygen + H+ + Tecnazene <=> H2O + 2 NADP+|NADP|Nicotinamideadenine dinucleotide phosphate|beta-Nicotinamideadenine dinucleotide phosphate|TPN|Triphosphopyridinenucleotide| + Nitrite + 2,3,5,6-Tetrachlorophenol

23080. R19728
   2 NADPH + Oxygen + 2 H+ + Tecnazene <=> H2O + 2 NADP+|NADP|Nicotinamideadenine dinucleotide phosphate|beta-Nicotinamideadenine dinucleotide phosphate|TPN|Triphosphopyridinenucleotide| + Nitrite + 2,3,5,6-Tetrachlorophenol

23081. R129383
   H2O + Tecnazene <=> Nitrite + 2,3,5,6-Tetrachlorophenol

23082. R131137
   H2O + 2,3,5,6-Tetrachlorophenol <=> Cl- + 3,4,6-Trichlorocatechol

23083. R17748
   2 NADPH + Oxygen + H+ + 4-Chlorophenoxyacetate <=> H2O + 2 NADP+|NADP|Nicotinamideadenine dinucleotide phosphate|beta-Nicotinamideadenine dinucleotide phosphate|TPN|Triphosphopyridinenucleotide| + Cl- + 4-Hydroxypheoxyacetate

23084. R14622
   NADPH + Oxygen + H+ + Phenoxyacetate <=> H2O + NADP+|NADP|Nicotinamideadenine dinucleotide phosphate|beta-Nicotinamideadenine dinucleotide phosphate|TPN|Triphosphopyridinenucleotide| + 4-Hydroxypheoxyacetate

23085. R16564
   NADH|DPNH|Reducednicotinamide adenine dinucleotide| + Oxygen + H+ + Phenoxyacetate <=> H2O + NAD+|NAD|Nicotinamideadenine dinucleotide|DPN|Diphosphopyridinenucleotide|Nadide| + 4-Hydroxypheoxyacetate

23086. R17622
   NADPH + Oxygen + H+ + 4-Hydroxyphenylacetate <=> H2O + NADP+|NADP|Nicotinamideadenine dinucleotide phosphate|beta-Nicotinamideadenine dinucleotide phosphate|TPN|Triphosphopyridinenucleotide| + 4-Hydroxypheoxyacetate

23087. R76560
   Glycolate + Arbutin <=> D-Glucose + 4-Hydroxypheoxyacetate

23088. R76562
   Glycolate + Arbutin 6-phosphate <=> D-Glucose 6-phosphate + 4-Hydroxypheoxyacetate

23089. R76585
   Glycolate + 4-Butoxyphenol <=> 4-Hydroxypheoxyacetate + 1-Butanol

23090. R131221
   H2O + 4-Chlorophenoxyacetate <=> Cl- + 4-Hydroxypheoxyacetate

23091. R17751
   2 NADPH + Oxygen + H+ + 1,4-Dichlorobenzene <=> H2O + 2 NADP+|NADP|Nicotinamideadenine dinucleotide phosphate|beta-Nicotinamideadenine dinucleotide phosphate|TPN|Triphosphopyridinenucleotide| + Cl- + 4-Chlorophenol

23092. R17266
   NADH|DPNH|Reducednicotinamide adenine dinucleotide| + Oxygen + H+ + 4-Chlorobenzoate <=> H2O + NAD+|NAD|Nicotinamideadenine dinucleotide|DPN|Diphosphopyridinenucleotide|Nadide| + CO2 + 4-Chlorophenol

23093. R18418
   2 NADPH + Oxygen + H+ + 4-Chloroaniline <=> H2O + 2 NADP+|NADP|Nicotinamideadenine dinucleotide phosphate|beta-Nicotinamideadenine dinucleotide phosphate|TPN|Triphosphopyridinenucleotide| + Ammonia + 4-Chlorophenol

23094. R18423
   2 NADPH + Oxygen + H+ + 4-Chloronitrobenzene <=> H2O + 2 NADP+|NADP|Nicotinamideadenine dinucleotide phosphate|beta-Nicotinamideadenine dinucleotide phosphate|TPN|Triphosphopyridinenucleotide| + Nitrite + 4-Chlorophenol

23095. R19221
   2 NADPH + Oxygen + H+ + 4-Chlorobenzoate <=> H2O + 2 NADP+|NADP|Nicotinamideadenine dinucleotide phosphate|beta-Nicotinamideadenine dinucleotide phosphate|TPN|Triphosphopyridinenucleotide| + Formate + 4-Chlorophenol

23096. R19661
   2 NADPH + Oxygen + H+ + 4-Chlorobenzoyl-CoA <=> H2O + 2 NADP+|NADP|Nicotinamideadenine dinucleotide phosphate|beta-Nicotinamideadenine dinucleotide phosphate|TPN|Triphosphopyridinenucleotide| + Formyl-CoA + 4-Chlorophenol

23097. R19687
   2 NADPH + Oxygen + H+ + 2-Hydroxy-6-oxo-6-(4'-chlorophenyl)-hexa-2,4-dienoate <=> H2O + 2 NADP+|NADP|Nicotinamideadenine dinucleotide phosphate|beta-Nicotinamideadenine dinucleotide phosphate|TPN|Triphosphopyridinenucleotide| + 2-Hydroxymuconate semialdehyde + 4-Chlorophenol

23098. R19700
   2 NADPH + Oxygen + H+ + 4,4'-Dichlorobenzophenone <=> H2O + 2 NADP+|NADP|Nicotinamideadenine dinucleotide phosphate|beta-Nicotinamideadenine dinucleotide phosphate|TPN|Triphosphopyridinenucleotide| + 4-Chlorophenol + 4-Chlorobenzaldehyde

23099. R19702
   2 NADPH + Oxygen + H+ + 4-Chloroacetophenone <=> H2O + 2 NADP+|NADP|Nicotinamideadenine dinucleotide phosphate|beta-Nicotinamideadenine dinucleotide phosphate|TPN|Triphosphopyridinenucleotide| + Acetaldehyde + 4-Chlorophenol

23100. R19704
   2 NADPH + Oxygen + H+ + 4-Chlorobenzaldehyde <=> H2O + 2 NADP+|NADP|Nicotinamideadenine dinucleotide phosphate|beta-Nicotinamideadenine dinucleotide phosphate|TPN|Triphosphopyridinenucleotide| + Formaldehyde + 4-Chlorophenol

23101. R19754
   2 NADPH + Oxygen + 2 H+ + 4-Chloronitrobenzene <=> H2O + 2 NADP+|NADP|Nicotinamideadenine dinucleotide phosphate|beta-Nicotinamideadenine dinucleotide phosphate|TPN|Triphosphopyridinenucleotide| + Nitrite + 4-Chlorophenol

23102. R22326
   2 H+ + 3,4-Dichlorophenol <=> Cl- + 4-Chlorophenol

23103. R22490
   2 H+ + 2,4-Dichlorophenol <=> Cl- + 4-Chlorophenol

23104. R25629
   S-Adenosyl-L-methionine|S-Adenosylmethionine|AdoMet|SAM| + 4-Chlorophenol <=> S-Adenosyl-L-homocysteine|S-Adenosylhomocysteine| + 4-Chloro-2-methylphenol

23105. R23642
   S-Adenosyl-L-methionine|S-Adenosylmethionine|AdoMet|SAM| + Barbiturate <=> S-Adenosyl-L-homocysteine|S-Adenosylhomocysteine| + H+ + 5-Methylbarbiturate

23106. R23645
   S-Adenosyl-L-methionine|S-Adenosylmethionine|AdoMet|SAM| + DNA adenine <=> S-Adenosyl-L-homocysteine|S-Adenosylhomocysteine| + H+ + DNA 6-methylaminopurine

23107. R23646
   S-Adenosyl-L-methionine|S-Adenosylmethionine|AdoMet|SAM| + Naphthalene <=> S-Adenosyl-L-homocysteine|S-Adenosylhomocysteine| + H+ + 1-Methylnaphthalene

23108. R25508
   S-Adenosyl-L-methionine|S-Adenosylmethionine|AdoMet|SAM| + Naphthalene <=> S-Adenosyl-L-homocysteine|S-Adenosylhomocysteine| + 1-Methylnaphthalene

23109. R26855
   5,10-Methylenetetrahydrofolate + Naphthalene <=> Dihydrofolate + 1-Methylnaphthalene

23110. R132787
   cis-1,2-Dihydroxy-1,2-dihydro-8-methylnaphthalene <=> Hydrogen peroxide|H2O2|Oxydol| + 1-Methylnaphthalene

23111. R9614
   Oxygen + Estrone <=> Hydrogen peroxide|H2O2|Oxydol| + 3-Hydroxyestra-1,3,5(10),6-tetraen-17-one

23112. R9619
   Oxygen + Progesterone <=> Hydrogen peroxide|H2O2|Oxydol| + 1-Dehydroprogesterone

23113. R9620
   Oxygen + Progesterone <=> Hydrogen peroxide|H2O2|Oxydol| + 16-Dehydroprogesterone

23114. R17423
   H2O + NADP+|NADP|Nicotinamideadenine dinucleotide phosphate|beta-Nicotinamideadenine dinucleotide phosphate|TPN|Triphosphopyridinenucleotide| + 16-alpha,17-Epoxypregn-4-ene-3,20-dione <=> NADPH + Oxygen + H+ + 16-Dehydroprogesterone

23115. R17563
   NADH|DPNH|Reducednicotinamide adenine dinucleotide| + Oxygen + H+ + 16-Dehydroprogesterone <=> H2O + NAD+|NAD|Nicotinamideadenine dinucleotide|DPN|Diphosphopyridinenucleotide|Nadide| + 16-alpha,17-Epoxypregn-4-ene-3,20-dione

23116. R129575
   Algestone <=> H2O + 16-alpha,17-Epoxypregn-4-ene-3,20-dione

23117. R15808
   NADH|DPNH|Reducednicotinamide adenine dinucleotide| + Oxygen + H+ + 3alpha,17alpha-Dihydroxy-5beta-pregnan-20-one <=> H2O + NAD+|NAD|Nicotinamideadenine dinucleotide|DPN|Diphosphopyridinenucleotide|Nadide| + 3alpha,11beta,17alpha-Trihydroxy-5beta-pregnan-20-one

23118. R20108
   Oxygen + 2 H+ + 3alpha,17alpha-Dihydroxy-5beta-pregnan-20-one <=> H2O + 3alpha,11beta,17alpha-Trihydroxy-5beta-pregnan-20-one

23119. R21273
   Oxygen + 2 H+ + 3alpha,11beta,17alpha-Trihydroxy-5beta-pregnan-20-one <=> H2O + Urocortisol

23120. R20577
   Oxygen + 2 H+ + Tetrahydrocorticosterone <=> H2O + Urocortisol

23121. R21860
   NADH|DPNH|Reducednicotinamide adenine dinucleotide| + H+ + Urocortisol <=> H2O + NAD+|NAD|Nicotinamideadenine dinucleotide|DPN|Diphosphopyridinenucleotide|Nadide| + 3alpha,11beta,17alpha-Trihydroxy-5beta-pregnan-20-one

23122. R27605
   Thiamin diphosphate + 3alpha,11beta,17alpha-Trihydroxy-5beta-pregnan-20-one <=> 2-(alpha-Hydroxyethyl)thiamine diphosphate + 3alpha,11beta-Dihydroxy-5beta-androstane-17-one

23123. R131902
   Glycolaldehyde + 3alpha,11beta-Dihydroxy-5beta-androstane-17-one <=> Urocortisol

23124. R131925
   Acetaldehyde + 3alpha,11beta-Dihydroxy-5beta-androstane-17-one <=> 3alpha,11beta,17alpha-Trihydroxy-5beta-pregnan-20-one

23125. R132623
   Cortol <=> H2O + 3alpha,11beta,17alpha-Trihydroxy-5beta-pregnan-20-one

23126. R27580
   Thiamin diphosphate + 21-Deoxycortisol <=> 2-(alpha-Hydroxyethyl)thiamine diphosphate + 11beta-Hydroxyandrost-4-ene-3,17-dione

23127. R27581
   D-Glyceraldehyde + 2-(alpha-Hydroxyethyl)thiamine diphosphate <=> Thiamin diphosphate + 1-Deoxy-D-xylulose

23128. R27469
   Pyruvate + D-Glyceraldehyde <=> CO2 + 1-Deoxy-D-xylulose

23129. R27635
   D-Glyceraldehyde + 1-Deoxy-D-altro-heptulose 7-phosphate <=> D-Ribose 5-phosphate + 1-Deoxy-D-xylulose

23130. R27619
   D-Glyceraldehyde 3-phosphate + 6-Phospho-D-gluconate <=> D-Ribose 5-phosphate + 4-Phospho-D-erythronate

23131. R27620
   D-Glyceraldehyde 3-phosphate + Sedoheptulose 1,7-bisphosphate <=> D-Ribose 5-phosphate + D-Ribulose 1,5-bisphosphate

23132. R27479
   D-Glyceraldehyde 3-phosphate + 3-Phosphonooxypyruvate <=> CO2 + D-Ribulose 1,5-bisphosphate

23133. R27613
   D-Glyceraldehyde 3-phosphate + Sedoheptulose 1-phosphate <=> D-Ribose + D-Ribulose 1,5-bisphosphate

23134. R27675
   D-Erythrose 4-phosphate + D-Ribulose 1,5-bisphosphate <=> D-Glyceraldehyde 3-phosphate + D-Fructose 1,6-bisphosphate

23135. R18934
   2 NADPH + Oxygen + H+ + (4S)-4-Hydroxy-5-phosphonooxypentane-2,3-dione <=> H2O + 2 NADP+|NADP|Nicotinamideadenine dinucleotide phosphate|beta-Nicotinamideadenine dinucleotide phosphate|TPN|Triphosphopyridinenucleotide| + Acetate + D-Glyceraldehyde 3-phosphate

23136. R19623
   2 NADPH + Oxygen + H+ + 2-Oxo-3-hydroxy-4-phosphobutanoate <=> H2O + 2 NADP+|NADP|Nicotinamideadenine dinucleotide phosphate|beta-Nicotinamideadenine dinucleotide phosphate|TPN|Triphosphopyridinenucleotide| + D-Glyceraldehyde 3-phosphate + HCO3-|Bicarbonate|Hydrogencarbonate|Acidcarbonate|

23137. R27478
   D-Glyceraldehyde 3-phosphate + Hydroxypyruvate <=> CO2 + D-Ribulose 5-phosphate

23138. R60252
   ATP + Ribulose <=> ADP + D-Ribulose 5-phosphate

23139. R60440
   Phosphoenolpyruvate + D-Ribulose 5-phosphate <=> Pyruvate + D-Ribulose 1,5-bisphosphate

23140. R60393
   ATP + L-Xylulose 1-phosphate <=> ADP + D-Ribulose 1,5-bisphosphate

23141. R62493
   ATP + D-Ribulose 1,5-bisphosphate <=> D-Ribulose 5-phosphate + Adenosine tetraphosphate

23142. R62545
   ATP + D-Ribulose 5-phosphate <=> Adenosine tetraphosphate + Ribulose

23143. R60340
   ADP + Geranyl diphosphate <=> Geraniol + Adenosine tetraphosphate

23144. R30726
   L-Homoserine + Geranyl acetate <=> O-Acetyl-L-homoserine + Geraniol

23145. R31148
   N-Acetylneuraminate + Geranyl acetate <=> Geraniol + N-Acetyl-7-O-acetylneuraminate

23146. R31149
   N-Acetylneuraminate + Geranyl acetate <=> Geraniol + N-Acetyl-4-O-acetylneuraminate

23147. R31150
   N-Acetylneuraminate + Geranyl acetate <=> Geraniol + N-Acetyl-9-O-acetylneuraminate

23148. R31445
   ADP-ribose + Geranyl acetate <=> Geraniol + O-Acetyl-ADP-ribose

23149. R31698
   L-Carnitine + Geranyl acetate <=> Geraniol + O-Acetylcarnitine

23150. R32105
   (-)-Menthol + Geranyl acetate <=> Geraniol + (-)-Menthyl acetate

23151. R32441
   Ethanol + Geranyl acetate <=> Ethyl acetate + Geraniol

23152. R32726
   Hydroquinone + Geranyl acetate <=> Geraniol + 4-Hydroxyphenyl acetate

23153. R31246
   N-Acetylneuraminate + 4-Hydroxyphenyl acetate <=> Hydroquinone + N-Acetyl-9-O-acetylneuraminate

23154. R28430
   D-Glucose + N-Acetyl-9-O-acetylneuraminate <=> N-Acetylneuraminate + 6-Acetyl-D-glucose

23155. R28413
   D-Glucose + Testosterone acetate <=> Testosterone + 6-Acetyl-D-glucose

23156. R28416
   D-Glucose + O-Acetylneuraminic acid <=> 6-Acetyl-D-glucose + Neuraminic acid

23157. R28418
   D-Glucose + Chloramphenicol 3-acetate <=> Chloramphenicol + 6-Acetyl-D-glucose

23158. R28419
   D-Glucose + N-Acetoxy-4-aminobiphenyl <=> 6-Acetyl-D-glucose + N-Hydroxy-4-aminobiphenyl

23159. R28421
   D-Glucose + 6-Acetyl-beta-D-galactoside <=> beta-D-Galactoside + 6-Acetyl-D-glucose

23160. R28423
   D-Glucose + 4-Methylumbelliferyl acetate <=> 6-Acetyl-D-glucose + 4-Methylumbelliferone

23161. R28424
   D-Glucose + 5-(4-Acetoxybut-1-ynyl)-2,2'-bithiophene <=> 6-Acetyl-D-glucose + 5-(4-Hydroxybut-1-ynyl)-2,2'-bithiophene

23162. R28425
   D-Glucose + Polysialic acid acetylated at O-7 <=> 6-Acetyl-D-glucose + alpha-2,8-Linked polymer of sialic acid

23163. R28436
   D-Glucose + 2-Acetyl-1-alkyl-sn-glycero-3-phosphocholine <=> 6-Acetyl-D-glucose + 1-Organyl-2-lyso-sn-glycero-3-phosphocholine

23164. R28437
   D-Glucose + 5-(3,4-Diacetoxybut-1-ynyl)-2,2'-bithiophene <=> 6-Acetyl-D-glucose + 5-(3-Hydroxy-4-acetoxybut-1-ynyl)-2,2'-bithiophene

23165. R28439
   D-Glucose + 7-O-Acetylsalutaridinol <=> 6-Acetyl-D-glucose + Salutaridinol

23166. R28440
   D-Glucose + Acetyl adenylate <=> AMP + 6-Acetyl-D-glucose

23167. R28445
   D-Glucose + Heroin <=> 6-Acetyl-D-glucose + 3-Acetylmorphine

23168. R28446
   D-Glucose + Heroin <=> 6-Acetyl-D-glucose + 6-Acetylmorphine

23169. R28448
   D-Glucose + Medroxyprogesterone acetate <=> 6-Acetyl-D-glucose + Medroxyprogesterone

23170. R28449
   D-Glucose + Megestrol acetate <=> 6-Acetyl-D-glucose + Megestrol

23171. R28450
   D-Glucose + Norethindrone acetate <=> 6-Acetyl-D-glucose + Norethindrone

23172. R28451
   D-Glucose + Cortisone acetate <=> Cortisone + 6-Acetyl-D-glucose

23173. R28452
   D-Glucose + Dexamethasone acetate anhydrous <=> 6-Acetyl-D-glucose + Betamethasone

23174. R28453
   D-Glucose + Prednisolone acetate <=> 6-Acetyl-D-glucose + Prednisolone

23175. R28454
   D-Glucose + Fludrocortisone acetate <=> 6-Acetyl-D-glucose + Fludrocortisone

23176. R28455
   D-Glucose + Acetylcaranine <=> 6-Acetyl-D-glucose + Caranine

23177. R28460
   D-Glucose + Lupeol acetate <=> 6-Acetyl-D-glucose + Lupeol

23178. R28462
   D-Glucose + Acetylbrowniine <=> 6-Acetyl-D-glucose + Browniine

23179. R28463
   D-Glucose + Nudicauline <=> 6-Acetyl-D-glucose + 14-Deacetylnudicauline

23180. R28464
   D-Glucose + Ovatine <=> 6-Acetyl-D-glucose + Veatchine

23181. R28465
   D-Glucose + Tricornine <=> 6-Acetyl-D-glucose + Lycoctonine

23182. R28466
   D-Glucose + Polysialic acid acetylated at O-9 <=> 6-Acetyl-D-glucose + alpha-2,8-Linked polymer of sialic acid

23183. R28467
   D-Glucose + Cucurbitacin B <=> 6-Acetyl-D-glucose + Cucurbitacin D

23184. R28468
   D-Glucose + Cucurbitacin E <=> 6-Acetyl-D-glucose + Cucurbitacin I

23185. R28469
   D-Glucose + Cucurbitacin Q <=> 6-Acetyl-D-glucose + Cucurbitacin F

23186. R28470
   D-Glucose + Asclepin <=> 6-Acetyl-D-glucose + Calactin

23187. R28472
   D-Glucose + Rhodojaponin IV <=> 6-Acetyl-D-glucose + Grayanotoxin I

23188. R28473
   D-Glucose + Angustibalin <=> 6-Acetyl-D-glucose + Helenalin

23189. R28474
   D-Glucose + Arnicolide A <=> 6-Acetyl-D-glucose + Plenolin

23190. R28475
   D-Glucose + Rutamarin <=> 6-Acetyl-D-glucose + Heliettin

23191. R28477
   D-Glucose + Eupachlorin acetate <=> 6-Acetyl-D-glucose + Eupachlorin

23192. R28478
   D-Glucose + Euparotin acetate <=> 6-Acetyl-D-glucose + Euparotin

23193. R28479
   D-Glucose + Gaillardin <=> 6-Acetyl-D-glucose + Pleniradin

23194. R28480
   D-Glucose + Tulipinolide <=> 6-Acetyl-D-glucose + Eupatolide

23195. R28481
   D-Glucose + Cinnamodial <=> 6-Acetyl-D-glucose + Mukaadial

23196. R28486
   D-Glucose + Linalyl acetate <=> 6-Acetyl-D-glucose + 3,7-Dimethylocta-1,6-dien-3-ol

23197. R28487
   D-Glucose + (-)-Menthyl acetate <=> (-)-Menthol + 6-Acetyl-D-glucose

23198. R28488
   D-Glucose + Thymyl acetate <=> 6-Acetyl-D-glucose + Thymol

23199. R28505
   D-Glucose + 3-Acetylmorphine <=> Morphine + 6-Acetyl-D-glucose

23200. R25586
   S-Adenosyl-L-methionine|S-Adenosylmethionine|AdoMet|SAM| + Morphine <=> S-Adenosyl-L-homocysteine|S-Adenosylhomocysteine| + Codeine

23201. R23649
   S-Adenosyl-L-methionine|S-Adenosylmethionine|AdoMet|SAM| + Xanthotoxol <=> S-Adenosyl-L-homocysteine|S-Adenosylhomocysteine| + H+ + Xanthotoxin

23202. R25311
   S-Adenosyl-L-homocysteine|S-Adenosylhomocysteine| + Xanthotoxin <=> S-Adenosyl-L-methionine|S-Adenosylmethionine|AdoMet|SAM| + Xanthotoxol

23203. R23650
   S-Adenosyl-L-methionine|S-Adenosylmethionine|AdoMet|SAM| + 3-Oxoadipate <=> S-Adenosyl-L-homocysteine|S-Adenosylhomocysteine| + H+ + 4-Methyl-3-oxoadipate

23204. R24201
   S-Adenosyl-L-methionine|S-Adenosylmethionine|AdoMet|SAM| + 3-Oxoadipate <=> S-Adenosyl-L-homocysteine|S-Adenosylhomocysteine| + 4-Methyl-3-oxoadipate

23205. R40995
   Malonate + (2S)-Methylsuccinyl-CoA <=> CoA|CoenzymeA|CoA-SH| + CO2 + 4-Methyl-3-oxoadipate

23206. R27889
   CoA|CoenzymeA|CoA-SH| + Coniferyl ferulate <=> Feruloyl-CoA + Coniferyl alcohol

23207. R27996
   CoA|CoenzymeA|CoA-SH| + 5-O-Feruloylquinic acid <=> Quinate + Feruloyl-CoA

23208. R28388
   D-Glucose + Chlorogenate <=> Quinate + 1-Caffeoyl-beta-D-glucose

23209. R28404
   D-Glucose + 5-O-Feruloylquinic acid <=> Quinate + 1-O-Feruloyl-beta-D-glucose

23210. R24762
   S-Adenosyl-L-homocysteine|S-Adenosylhomocysteine| + 1-O-Feruloyl-beta-D-glucose <=> S-Adenosyl-L-methionine|S-Adenosylmethionine|AdoMet|SAM| + 1-Caffeoyl-beta-D-glucose

23211. R23651
   S-Adenosyl-L-methionine|S-Adenosylmethionine|AdoMet|SAM| + 3-Oxoadipate <=> S-Adenosyl-L-homocysteine|S-Adenosylhomocysteine| + H+ + 2-Methyl-3-oxoadipate

23212. R21490
   NADH|DPNH|Reducednicotinamide adenine dinucleotide| + Oxygen + H+ + 2-Methyl-3-oxoadipate <=> 2 H2O + NAD+|NAD|Nicotinamideadenine dinucleotide|DPN|Diphosphopyridinenucleotide|Nadide| + 5-Methylmaleylacetate

23213. R22452
   2 H+ + 2-Chloro-5-methylmaleylacetate <=> Cl- + 5-Methylmaleylacetate

23214. R23763
   S-Adenosyl-L-methionine|S-Adenosylmethionine|AdoMet|SAM| + 2-Maleylacetate <=> S-Adenosyl-L-homocysteine|S-Adenosylhomocysteine| + H+ + 5-Methylmaleylacetate

23215. R24213
   S-Adenosyl-L-methionine|S-Adenosylmethionine|AdoMet|SAM| + 2-Maleylacetate <=> S-Adenosyl-L-homocysteine|S-Adenosylhomocysteine| + 5-Methylmaleylacetate

23216. R40795
   Fumarate + (S)-Methylmalonyl-CoA <=> CoA|CoenzymeA|CoA-SH| + CO2 + 5-Methylmaleylacetate

23217. R27895
   CoA|CoenzymeA|CoA-SH| + Allyl isovalerate <=> Allyl alcohol + 3-Methylbutanoyl-CoA

23218. R18500
   2 NADPH + Oxygen + H+ + 3-(Allyloxy)estra-1,3,5(10)-triene-16alpha,17beta-diol <=> H2O + 2 NADP+|NADP|Nicotinamideadenine dinucleotide phosphate|beta-Nicotinamideadenine dinucleotide phosphate|TPN|Triphosphopyridinenucleotide| + Allyl alcohol + Estriol

23219. R18803
   2 NADPH + Oxygen + H+ + Allyl isovalerate <=> H2O + 2 NADP+|NADP|Nicotinamideadenine dinucleotide phosphate|beta-Nicotinamideadenine dinucleotide phosphate|TPN|Triphosphopyridinenucleotide| + Allyl alcohol + 3-Methylbutanoic acid

23220. R19601
   2 NADPH + Oxygen + H+ + 4-Hydroxycinnamyl alcohol 4-D-glucoside <=> H2O + 2 NADP+|NADP|Nicotinamideadenine dinucleotide phosphate|beta-Nicotinamideadenine dinucleotide phosphate|TPN|Triphosphopyridinenucleotide| + Allyl alcohol + Arbutin

23221. R21258
   Oxygen + 2 H+ + Propylene <=> H2O + Allyl alcohol

23222. R21804
   NADH|DPNH|Reducednicotinamide adenine dinucleotide| + H+ + Allyl alcohol <=> H2O + NAD+|NAD|Nicotinamideadenine dinucleotide|DPN|Diphosphopyridinenucleotide|Nadide| + Propylene

23223. R15811
   NADH|DPNH|Reducednicotinamide adenine dinucleotide| + Oxygen + H+ + Descinolone acetonide <=> H2O + NAD+|NAD|Nicotinamideadenine dinucleotide|DPN|Diphosphopyridinenucleotide|Nadide| + Triamcinolone acetonide

23224. R15816
   NADH|DPNH|Reducednicotinamide adenine dinucleotide| + Oxygen + H+ + 34a-Deoxy-rifamycin W <=> H2O + NAD+|NAD|Nicotinamideadenine dinucleotide|DPN|Diphosphopyridinenucleotide|Nadide| + Rifamycin W

23225. R15820
   NADH|DPNH|Reducednicotinamide adenine dinucleotide| + Oxygen + H+ + 11,12-EET <=> H2O + NAD+|NAD|Nicotinamideadenine dinucleotide|DPN|Diphosphopyridinenucleotide|Nadide| + Hepoxilin B3

23226. R13515
   NADPH + Oxygen + H+ + 11,12-EET <=> H2O + NADP+|NADP|Nicotinamideadenine dinucleotide phosphate|beta-Nicotinamideadenine dinucleotide phosphate|TPN|Triphosphopyridinenucleotide| + Hepoxilin B3

23227. R20111
   Oxygen + 2 H+ + 11,12-EET <=> H2O + Hepoxilin B3

23228. R7442
   H2O + NADP+|NADP|Nicotinamideadenine dinucleotide phosphate|beta-Nicotinamideadenine dinucleotide phosphate|TPN|Triphosphopyridinenucleotide| + L-Albizziine <=> NADPH + H+ + Urea + 2-Aminomalonate semialdehyde

23229. R7557
   H2O + NADP+|NADP|Nicotinamideadenine dinucleotide phosphate|beta-Nicotinamideadenine dinucleotide phosphate|TPN|Triphosphopyridinenucleotide| + N-Succinyl-L-citrulline <=> NADPH + H+ + Urea + N-Succinyl-L-glutamate 5-semialdehyde

23230. R7469
   H2O + NADP+|NADP|Nicotinamideadenine dinucleotide phosphate|beta-Nicotinamideadenine dinucleotide phosphate|TPN|Triphosphopyridinenucleotide| + Succinylproline <=> NADPH + H+ + N-Succinyl-L-glutamate 5-semialdehyde

23231. R7823
   H2O + NADP+|NADP|Nicotinamideadenine dinucleotide phosphate|beta-Nicotinamideadenine dinucleotide phosphate|TPN|Triphosphopyridinenucleotide| + N2-Succinyl-L-ornithine <=> NADPH + Ammonia + H+ + N-Succinyl-L-glutamate 5-semialdehyde

23232. R9942
   Urea + FADH2 + N-Succinyl-L-glutamate 5-semialdehyde <=> H2O + FAD + N-Succinyl-L-citrulline

23233. R41447
   Succinyl-CoA + L-Citrulline <=> CoA|CoenzymeA|CoA-SH| + N-Succinyl-L-citrulline

23234. R27896
   CoA|CoenzymeA|CoA-SH| + Cinnamyl anthranilate <=> Anthraniloyl-CoA + Cinnamyl alcohol

23235. R19188
   2 NADPH + Oxygen + H+ + Anthraniloyl-CoA <=> H2O + 2 NADP+|NADP|Nicotinamideadenine dinucleotide phosphate|beta-Nicotinamideadenine dinucleotide phosphate|TPN|Triphosphopyridinenucleotide| + Ammonia + 2-Hydroxybenzoyl-CoA

23236. R41008
   trans-Cinnamate + 2-Hydroxybenzoyl-CoA <=> CoA|CoenzymeA|CoA-SH| + CO2 + 2'-Hydroxychalcone

23237. R27899
   CoA|CoenzymeA|CoA-SH| + Butonate <=> Butanoyl-CoA + Metrifonate

23238. R21954
   NADH|DPNH|Reducednicotinamide adenine dinucleotide| + H+ + 4-Hydroxybutyryl-CoA <=> H2O + NAD+|NAD|Nicotinamideadenine dinucleotide|DPN|Diphosphopyridinenucleotide|Nadide| + Butanoyl-CoA

23239. R24184
   S-Adenosyl-L-methionine|S-Adenosylmethionine|AdoMet|SAM| + Butanoyl-CoA <=> S-Adenosyl-L-homocysteine|S-Adenosylhomocysteine| + 3-Methylbutanoyl-CoA

23240. R23652
   S-Adenosyl-L-methionine|S-Adenosylmethionine|AdoMet|SAM| + Chlorogenate <=> S-Adenosyl-L-homocysteine|S-Adenosylhomocysteine| + H+ + 5-O-Feruloylquinic acid

23241. R25492
   S-Adenosyl-L-homocysteine|S-Adenosylhomocysteine| + 5-O-Feruloylquinic acid <=> S-Adenosyl-L-methionine|S-Adenosylmethionine|AdoMet|SAM| + Chlorogenate

23242. R23654
   S-Adenosyl-L-methionine|S-Adenosylmethionine|AdoMet|SAM| + DNA cytosine <=> S-Adenosyl-L-homocysteine|S-Adenosylhomocysteine| + H+ + DNA N4-methylcytosine

23243. R23656
   S-Adenosyl-L-methionine|S-Adenosylmethionine|AdoMet|SAM| + 4-Nitrophenol <=> S-Adenosyl-L-homocysteine|S-Adenosylhomocysteine| + H+ + 4-Nitroanisole

23244. R23659
   S-Adenosyl-L-methionine|S-Adenosylmethionine|AdoMet|SAM| + Crotonoyl-CoA <=> S-Adenosyl-L-homocysteine|S-Adenosylhomocysteine| + H+ + Pent-2-enoyl-CoA

23245. R6823
   FADH2 + Pent-2-enoyl-CoA <=> FAD + Pentanoyl-CoA

23246. R14268
   NADPH + Oxygen + H+ + Pentanoyl-CoA <=> H2O + NADP+|NADP|Nicotinamideadenine dinucleotide phosphate|beta-Nicotinamideadenine dinucleotide phosphate|TPN|Triphosphopyridinenucleotide| + 5-Hydroxypentanoyl-CoA

23247. R16344
   NADH|DPNH|Reducednicotinamide adenine dinucleotide| + Oxygen + H+ + Pentanoyl-CoA <=> H2O + NAD+|NAD|Nicotinamideadenine dinucleotide|DPN|Diphosphopyridinenucleotide|Nadide| + 5-Hydroxypentanoyl-CoA

23248. R21330
   Oxygen + 2 H+ + Pentanoyl-CoA <=> H2O + 5-Hydroxypentanoyl-CoA

23249. R21943
   NADH|DPNH|Reducednicotinamide adenine dinucleotide| + H+ + 5-Hydroxypentanoyl-CoA <=> H2O + NAD+|NAD|Nicotinamideadenine dinucleotide|DPN|Diphosphopyridinenucleotide|Nadide| + Pentanoyl-CoA

23250. R15821
   NADH|DPNH|Reducednicotinamide adenine dinucleotide| + Oxygen + H+ + 11,12-DHET <=> H2O + NAD+|NAD|Nicotinamideadenine dinucleotide|DPN|Diphosphopyridinenucleotide|Nadide| + Trioxilin B3

23251. R13516
   NADPH + Oxygen + H+ + 11,12-DHET <=> H2O + NADP+|NADP|Nicotinamideadenine dinucleotide phosphate|beta-Nicotinamideadenine dinucleotide phosphate|TPN|Triphosphopyridinenucleotide| + Trioxilin B3

23252. R20112
   Oxygen + 2 H+ + 11,12-DHET <=> H2O + Trioxilin B3

23253. R7458
   H2O + NADP+|NADP|Nicotinamideadenine dinucleotide phosphate|beta-Nicotinamideadenine dinucleotide phosphate|TPN|Triphosphopyridinenucleotide| + N,N-Diethylphenylacetamide <=> NADPH + H+ + Acetaldehyde + EPA

23254. R7465
   H2O + NADP+|NADP|Nicotinamideadenine dinucleotide phosphate|beta-Nicotinamideadenine dinucleotide phosphate|TPN|Triphosphopyridinenucleotide| + MEGA <=> NADPH + H+ + Acetaldehyde + GA

23255. R7472
   H2O + NADP+|NADP|Nicotinamideadenine dinucleotide phosphate|beta-Nicotinamideadenine dinucleotide phosphate|TPN|Triphosphopyridinenucleotide| + Rivastigmine <=> NADPH + H+ + Acetaldehyde + Miotine

23256. R7674
   H2O + NADP+|NADP|Nicotinamideadenine dinucleotide phosphate|beta-Nicotinamideadenine dinucleotide phosphate|TPN|Triphosphopyridinenucleotide| + Ethylamine <=> NADPH + Ammonia + H+ + Acetaldehyde

23257. R7727
   H2O + NADP+|NADP|Nicotinamideadenine dinucleotide phosphate|beta-Nicotinamideadenine dinucleotide phosphate|TPN|Triphosphopyridinenucleotide| + N5-Ethyl-L-glutamine <=> NADPH + L-Glutamine + H+ + Acetaldehyde

23258. R7646
   H2O + NADP+|NADP|Nicotinamideadenine dinucleotide phosphate|beta-Nicotinamideadenine dinucleotide phosphate|TPN|Triphosphopyridinenucleotide| + gamma-L-Glutamyl-L-cysteine <=> NADPH + L-Glutamine + H+ + Mercaptopyruvate

23259. R9907
   L-Glutamine + 4-Aminobutyraldehyde + FADH2 <=> H2O + FAD + gamma-L-Glutamylputrescine

23260. R27367
   Orthophosphate + gamma-L-Glutamylputrescine <=> Putrescine + L-Glutamyl 5-phosphate

23261. R10041
   Formaldehyde + Putrescine + FADH2 <=> H2O + FAD + N-Methylputrescine

23262. R26645
   L-Homocysteine + N-Methylputrescine <=> L-Methionine + Putrescine

23263. R27324
   Orthophosphate + N-Carbamoylputrescine <=> Putrescine + Carbamoyl phosphate

23264. R27422
   Orthophosphate + N-Acetylputrescine <=> Putrescine + Acetyl phosphate

23265. R41478
   Putrescine + [Dihydrolipoyllysine-residue acetyltransferase] S-acetyldihydrolipoyllysine <=> N-Acetylputrescine + Dihydrolipoylprotein

23266. R10038
   4-Aminobutyraldehyde + FADH2 + Acetamide <=> H2O + FAD + N-Acetylputrescine

23267. R41480
   Putrescine + S-Acetylthioethanolamine <=> Cysteamine + N-Acetylputrescine

23268. R33941
   Cortisol + S-Acetylthioethanolamine <=> Cysteamine + Cortisol 21-acetate

23269. R34089
   Cortisone + S-Acetylthioethanolamine <=> Cysteamine + Cortisone acetate

23270. R34229
   Salicylate + S-Acetylthioethanolamine <=> Aspirin + Cysteamine

23271. R19149
   2 NADPH + Oxygen + H+ + Aspirin <=> H2O + 2 NADP+|NADP|Nicotinamideadenine dinucleotide phosphate|beta-Nicotinamideadenine dinucleotide phosphate|TPN|Triphosphopyridinenucleotide| + Acetate + Salicylate

23272. R18832
   2 NADPH + Oxygen + H+ + Fusarenone X <=> H2O + 2 NADP+|NADP|Nicotinamideadenine dinucleotide phosphate|beta-Nicotinamideadenine dinucleotide phosphate|TPN|Triphosphopyridinenucleotide| + Acetate + Nivalenol

23273. R18842
   2 NADPH + Oxygen + H+ + (Z)-3-Hexen-1-ol acetate <=> H2O + 2 NADP+|NADP|Nicotinamideadenine dinucleotide phosphate|beta-Nicotinamideadenine dinucleotide phosphate|TPN|Triphosphopyridinenucleotide| + Acetate + 3-Hexenol

23274. R18863
   2 NADPH + Oxygen + H+ + Cerberin <=> H2O + 2 NADP+|NADP|Nicotinamideadenine dinucleotide phosphate|beta-Nicotinamideadenine dinucleotide phosphate|TPN|Triphosphopyridinenucleotide| + Acetate + Neriifolin

23275. R18872
   2 NADPH + Oxygen + H+ + Coniferyl acetate <=> H2O + 2 NADP+|NADP|Nicotinamideadenine dinucleotide phosphate|beta-Nicotinamideadenine dinucleotide phosphate|TPN|Triphosphopyridinenucleotide| + Acetate + Coniferyl alcohol

23276. R18978
   2 NADPH + Oxygen + Pyruvate + H+ <=> H2O + 2 NADP+|NADP|Nicotinamideadenine dinucleotide phosphate|beta-Nicotinamideadenine dinucleotide phosphate|TPN|Triphosphopyridinenucleotide| + Acetate + Formate

23277. R18992
   2 NADPH + Oxygen + H+ + Methylglyoxal <=> H2O + 2 NADP+|NADP|Nicotinamideadenine dinucleotide phosphate|beta-Nicotinamideadenine dinucleotide phosphate|TPN|Triphosphopyridinenucleotide| + Acetate + Formaldehyde

23278. R19035
   2 NADPH + Oxygen + H+ + O-Acetyl-L-serine <=> H2O + 2 NADP+|NADP|Nicotinamideadenine dinucleotide phosphate|beta-Nicotinamideadenine dinucleotide phosphate|TPN|Triphosphopyridinenucleotide| + Acetate + L-Serine

23279. R19113
   2 NADPH + Oxygen + H+ + O-Acetyl-L-homoserine <=> H2O + 2 NADP+|NADP|Nicotinamideadenine dinucleotide phosphate|beta-Nicotinamideadenine dinucleotide phosphate|TPN|Triphosphopyridinenucleotide| + Acetate + L-Homoserine

23280. R16706
   NADH|DPNH|Reducednicotinamide adenine dinucleotide| + Oxygen + H+ + D-2-Aminobutyrate <=> H2O + NAD+|NAD|Nicotinamideadenine dinucleotide|DPN|Diphosphopyridinenucleotide|Nadide| + L-Homoserine

23281. R18951
   2 NADPH + Oxygen + H+ + O-Succinyl-L-homoserine <=> H2O + 2 NADP+|NADP|Nicotinamideadenine dinucleotide phosphate|beta-Nicotinamideadenine dinucleotide phosphate|TPN|Triphosphopyridinenucleotide| + Succinate + L-Homoserine

23282. R18971
   2 NADPH + Oxygen + H+ + Isonocardicin A <=> H2O + 2 NADP+|NADP|Nicotinamideadenine dinucleotide phosphate|beta-Nicotinamideadenine dinucleotide phosphate|TPN|Triphosphopyridinenucleotide| + L-Homoserine + Nocardicin E

23283. R21351
   Oxygen + 2 H+ + D-2-Aminobutyrate <=> H2O + L-Homoserine

23284. R22046
   NADH|DPNH|Reducednicotinamide adenine dinucleotide| + H+ + L-Homoserine <=> H2O + NAD+|NAD|Nicotinamideadenine dinucleotide|DPN|Diphosphopyridinenucleotide|Nadide| + D-2-Aminobutyrate

23285. R23771
   S-Adenosyl-L-methionine|S-Adenosylmethionine|AdoMet|SAM| + D-2-Aminobutyrate <=> S-Adenosyl-L-homocysteine|S-Adenosylhomocysteine| + H+ + D-Norvaline

23286. R23728
   S-Adenosyl-L-methionine|S-Adenosylmethionine|AdoMet|SAM| + D-Norvaline <=> S-Adenosyl-L-homocysteine|S-Adenosylhomocysteine| + H+ + L-Isoleucine

23287. R23661
   S-Adenosyl-L-methionine|S-Adenosylmethionine|AdoMet|SAM| + Pentanoyl-CoA <=> S-Adenosyl-L-homocysteine|S-Adenosylhomocysteine| + H+ + Hexanoyl-CoA

23288. R23665
   S-Adenosyl-L-methionine|S-Adenosylmethionine|AdoMet|SAM| + Protein C-terminal S-farnesyl-L-cysteine <=> S-Adenosyl-L-homocysteine|S-Adenosylhomocysteine| + H+ + Protein C-terminal S-farnesyl-L-cysteine methyl ester

23289. R23666
   S-Adenosyl-L-methionine|S-Adenosylmethionine|AdoMet|SAM| + alpha-L-Arabinoside <=> S-Adenosyl-L-homocysteine|S-Adenosylhomocysteine| + H+ + beta-D-Fucoside

23290. R23667
   S-Adenosyl-L-methionine|S-Adenosylmethionine|AdoMet|SAM| + (R)-3-Hydroxybutanoate <=> S-Adenosyl-L-homocysteine|S-Adenosylhomocysteine| + H+ + 3-Hydroxyisovalerate